AGORA2 Enterococcus faecium UAA714: Fructose and mannose metabolism
Organism: Enterococcus faecium UAA714
12 reactions and 12 genes.

- D-Fructose 1-phosphate ⇌ Dihydroxyacetone phosphate + D-Glyceraldehyde in the cytosol. D-Fructose 1-Phosphate D-Glyceraldehyde-3-Phosphate-Lyase (EC 4.1.2.13), encoded by SIW_RS15955 or SIW_RS12565.
- L-Rhamnulose 1-phosphate ⇌ Dihydroxyacetone phosphate + (S)-lactaldehyde in the cytosol. Rhamnulose-1-phosphate aldolase (EC 4.1.2.19), encoded by SIW_RS04625.
- ATP + D-Mannose → ADP + H+ + D-Mannose 6-phosphate in the cytosol. Hexokinase (D-Mannose:ATP) (EC 2.7.1.1, 2.7.1.7), no gene assigned.
- D-Mannose 6-phosphate ⇌ D-Fructose 6-phosphate in the cytosol. Mannose-6-Phosphate Isomerase (EC 5.3.1.8), encoded by SIW_RS07090 or SIW_RS10300.
- D-Fructose 6-phosphate + phosphate → Acetyl phosphate + D-Erythrose 4-phosphate + H2O in the cytosol. D-Fructose-6-phosphate D-erythrose-4-phosphate-lyase (EC 4.1.2.22), encoded by SIW_RS08885.
- D-Mannitol 1-phosphate + NAD+ ⇌ D-Fructose 6-phosphate + H+ + NADH in the cytosol. mannitol-1-phosphate 5-dehydrogenase (EC 1.1.1.17), encoded by SIW_RS10260.
- NAD+ + D-Sorbitol 6-phosphate ⇌ D-Fructose 6-phosphate + H+ + NADH in the cytosol. sorbitol-6-phosphate dehydrogenase (EC 1.1.1.140), encoded by SIW_RS09530.
- D-Mannose 1-phosphate ⇌ D-Mannose 6-phosphate in the cytosol. Phosphomannomutase (EC 5.4.2.8), encoded by SIW_RS13160.
- ATP + D-Fructose → ADP + D-Fructose 6-phosphate + H+ in the cytosol. Hexokinase (D-Fructose:ATP) (EC 2.7.1.1, 2.7.1.4), no gene assigned.
- H2O + mannotriose (beta-1,4) ⇌ D-Galactose + Melibiose in the cytosol. Alpha-galactosidase (EC 3.2.1.22), encoded by SIW_RS09195.
- L-Rhamnose ⇌ L-Rhamnulose in the cytosol. L-rhamnose isomerase (EC 5.3.1.14), encoded by SIW_RS04620.
- ATP + L-Rhamnulose → ADP + H+ + L-Rhamnulose 1-phosphate in the cytosol. rhamnulokinase (EC 2.7.1.5), encoded by SIW_RS04615.